Exchange and demand reactions in Lactobacillus amylolyticus L6
Subsystem of EMBL GEMs Lactobacillus amylolyticus L6, a genome-scale metabolic model of Lactobacillus amylolyticus L6. It holds 125 reactions.

Boundary reactions, extracellular space, both ways: (S)-Propane-1,2-diol; D-Glucose; H2O; 2',3'-Cyclic AMP; 2',3'-Cyclic CMP; 2',3'-Cyclic GMP; 2',3'-Cyclic UMP; 2-Dehydro-D-gluconate; H+; 2 Hydroxymethyl phenol; 2-Phosphoglycolate; L-Leucine; L-alanine-D-glutamate-meso-2,6-diaminoheptanedioate; 4-Aminobenzoate; L-Alanine; Chloride; L-alanine-D-glutamate-meso-2,6-diaminoheptanedioate-D-alanine; Dextrin; 4-Aminobutanoate; Acetaldehyde; Choline; N-Acetylmuramate; Phosphate; Ammonium; D-Alanyl-D-alanine; D-Alanine; L-Glutamine; Glycine; L-Serine; L-Threonine; L-Arginine; Allantoin; Cys-Gly; Maltose; Amylose (n=300 repeat units, alpha-1,4-glc); N-Acetyl-D-glucosamine(anhydrous)N-Acetylmuramic acid; D Arabinose; Fe3+; Arbutin; L-Lysine; Ornithine; L-Aspartate; L-Phenylalanine; Arsenite; Arsenate; Potassium; L-Proline; Beta-Alanine; Cellobiose; Methanol; Alpha Methyl D glucoside; Beta Methylglucoside; Butanesulfonate; Benzyl alcohol; Calcium; Catechol; Cellulose (n=6 repeating units); Choline sulfate; Magnesium; Mn2+; Co2+; Zinc; CO2; Coenzyme A; Cu2+; O2; L-Glutamate; D-Lactate; Deoxyribose; D-Serine; DTMP; Fe2+; Folate; D-Fructose; D-Glucose 1-phosphate; Galactitol; D Gluconate; Glycerol 3-phosphate; Glycogen (n=1500 repeat units) (glc alpha 1,4/6 glc); Guanosine; Guanine; Hydrogen sulfide; L-Histidine; Hydroquinone; Hypoxanthine; Indole 3 acetaldehyde; L-Isoleucine; L-Lactate; Maltoheptaose; D-Mannose 1-phosphate; D-Mannose 6-phosphate; Two linked disacharide pentapeptide murein units (uncrosslinked, middle of chain); Two disacharide linked murein units, pentapeptide crosslinked tetrapeptide (A2pm->D-ala) (middle of chain); Two disacharide linked murein units, pentapeptide corsslinked tripeptide (A2pm->A2pm) (middle of chain); Three linked disacharide pentapeptide murein units (uncrosslinked, middle of chain); Three disacharide linked murein units (pentapeptide crosslinked tetrapeptide (A2pm->D-ala) tetrapeptide corsslinked tetrapeptide (A2pm->D-ala)) (middle of chain); L-Methionine; D-Mannitol; Undecaprenyl-diphospho-N-acetylmuramoyl-(N-acetylglucosamine)-L-ala-D-glu-meso-2,6-diaminopimeloyl-D-ala-D-ala; Undecaprenyl diphosphate; NMN; Undecaprenyl diphosphate galactose-rhamnose-mannose-abequose-acetyl; Phthiocerol dimycocerosate A (Mtb); (R)-Pantothenate; Putrescine; Sulfate; Urate; L-Tryptophan; L-Tyrosine; L-Valine; Raffinose; Spermidine; Salicin; Sulfite; Sulfur; Sucrose; Thiamin; Thymine; Thiosulfate; Trithionate; Uracil; Xanthine; Xanthosine.

Boundary reactions, cytosol, leaves the system: P-Cresol; 5'-deoxyribose.